ecMouseGEM (ecModels, model): Transport reactions (part 11 of 34)
Organism: an organism that the file does not name
8332 reactions and 580 genes.

- arginine [extracellular] + putrescine [cytosol] → arginine [cytosol] + putrescine [extracellular]. Putrescine Export via Putrescine/Arginine Exchanger (EC 3.6.3.44), encoded by Slc3a2 and Slc7a7.
- arginine [cytosol] + histidine [extracellular] + Na+ [extracellular] → arginine [extracellular] + histidine [cytosol] + Na+ [cytosol]. Transport of L-Histidine by Y+Lat1 Or Y+Lat2 Transporters, encoded by (Slc3a2 and Slc7a6) or (Slc3a2 and Slc7a7).
- arginine [extracellular] + N1-acetylspermidine [cytosol] → arginine [cytosol] + N1-acetylspermidine [extracellular]. Transport by Y+Lat-2 into Extracellular Space, encoded by Slc3a2 and Slc7a6.
- arginine [cytosol] + H+ [extracellular] + histidine [extracellular] → arginine [extracellular] + H+ [cytosol] + histidine [cytosol]. Transport of Histidine by Y+Lat1 Or Y+Lat2 with Symporter of H, encoded by (Slc3a2 and Slc7a6) or (Slc3a2 and Slc7a7).
- arginine [extracellular] + lysine [cytosol] → arginine [cytosol] + lysine [extracellular]. (reversible), encoded by Slc3a2 or Slc7a5 or Slc7a6.
- arginine [cytosol] + H+ [extracellular] + leucine [extracellular] → arginine [extracellular] + H+ [cytosol] + leucine [cytosol]. Transport of Leucine by Y+Lat1 Or Y+Lat2 with Symporter of H, encoded by (Slc3a2 and Slc7a6) or (Slc3a2 and Slc7a7).
- arginine [extracellular] + ornithine [cytosol] → arginine [cytosol] + ornithine [extracellular]. (reversible), encoded by Slc7a5 or Slc7a6.
- arginine [cytosol] + H+ [extracellular] + methionine [extracellular] → arginine [extracellular] + H+ [cytosol] + methionine [cytosol]. Transport of Methionine by Y+Lat1 Or Y+Lat2 with Symporter of H, encoded by (Slc3a2 and Slc7a6) or (Slc3a2 and Slc7a7).
- arginine [extracellular] + histidine [cytosol] → arginine [cytosol] + histidine [extracellular]. (reversible), encoded by Slc7a5 or Slc7a6.
- arginine [cytosol] + H+ [extracellular] + phenylalanine [extracellular] → arginine [extracellular] + H+ [cytosol] + phenylalanine [cytosol]. Transport of Phenylalanine by Y+Lat1 Or Y+Lat2 with Symport of H, encoded by (Slc3a2 and Slc7a6) or (Slc3a2 and Slc7a7).
- arginine [extracellular] + citrulline [cytosol] → arginine [cytosol] + citrulline [extracellular]. (reversible), encoded by Slc7a5 or Slc7a6.
- citrulline [extracellular] + H+ [extracellular] + ornithine [cytosol] → citrulline [cytosol] + H+ [cytosol] + ornithine [extracellular]. MA-R04995, no gene assigned.
- citrulline [cytosol] → citrulline [extracellular]. MA-R04849, encoded by Slc7a2.
- citrulline [extracellular] + glycine [cytosol] → citrulline [cytosol] + glycine [extracellular]. MA-R05971, encoded by Slc3a1 and Slc7a6 and Slc7a9.
- citrulline [cytosol] + lysine [extracellular] → citrulline [extracellular] + lysine [cytosol]. MA-R05581, encoded by Slc7a5 or Slc7a6.
- citrulline [extracellular] + glutamine [cytosol] → citrulline [cytosol] + glutamine [extracellular]. MA-R05973, encoded by Slc3a1 and Slc7a6 and Slc7a9.
- citrulline [cytosol] + histidine [extracellular] → citrulline [extracellular] + histidine [cytosol]. MA-R05586, encoded by Slc7a5 or Slc7a6.
- citrulline [extracellular] + serine [cytosol] → citrulline [cytosol] + serine [extracellular]. MA-R05974, encoded by Slc3a1 and Slc7a6 and Slc7a9.
- citrulline [cytosol] + glycine [extracellular] + Na+ [extracellular] → citrulline [extracellular] + glycine [cytosol] + Na+ [cytosol]. MA-R05831, encoded by Slc7a6.
- citrulline [extracellular] + methionine [cytosol] → citrulline [cytosol] + methionine [extracellular]. MA-R05975, encoded by Slc3a1 and Slc7a6 and Slc7a9.
- citrulline [cytosol] + glutamine [extracellular] + Na+ [extracellular] → citrulline [extracellular] + glutamine [cytosol] + Na+ [cytosol]. MA-R05841, encoded by Slc7a6.
- citrulline [extracellular] + tryptophan [cytosol] → citrulline [cytosol] + tryptophan [extracellular]. MA-R05976, encoded by Slc3a1 and Slc7a6 and Slc7a9.
- citrulline [cytosol] + Na+ [extracellular] + serine [extracellular] → citrulline [extracellular] + Na+ [cytosol] + serine [cytosol]. MA-R05846, encoded by Slc7a6.
- citrulline [extracellular] + phenylalanine [cytosol] → citrulline [cytosol] + phenylalanine [extracellular]. MA-R05977, encoded by Slc3a1 and Slc7a6 and Slc7a9.
- citrulline [cytosol] + methionine [extracellular] + Na+ [extracellular] → citrulline [extracellular] + methionine [cytosol] + Na+ [cytosol]. MA-R05851, encoded by Slc7a6.
- citrulline [extracellular] + tyrosine [cytosol] → citrulline [cytosol] + tyrosine [extracellular]. MA-R05978, encoded by Slc3a1 and Slc7a6 and Slc7a9.
- citrulline [cytosol] + Na+ [extracellular] + tryptophan [extracellular] → citrulline [extracellular] + Na+ [cytosol] + tryptophan [cytosol]. MA-R05856, encoded by Slc7a6.
- citrulline [extracellular] + cysteine [cytosol] → citrulline [cytosol] + cysteine [extracellular]. MA-R05979, encoded by Slc3a1 and Slc7a6 and Slc7a9.
- citrulline [cytosol] + Na+ [extracellular] + phenylalanine [extracellular] → citrulline [extracellular] + Na+ [cytosol] + phenylalanine [cytosol]. MA-R05861, encoded by Slc7a6.
- citrulline [extracellular] + leucine [cytosol] → citrulline [cytosol] + leucine [extracellular]. MA-R05980, encoded by Slc3a1 and Slc7a6 and Slc7a9.
- citrulline [cytosol] + Na+ [extracellular] + tyrosine [extracellular] → citrulline [extracellular] + Na+ [cytosol] + tyrosine [cytosol]. MA-R05866, encoded by Slc7a6.
- citrulline [extracellular] + proline [cytosol] → citrulline [cytosol] + proline [extracellular]. MA-R05981, encoded by Slc3a1 and Slc7a6 and Slc7a9.
- citrulline [cytosol] + cysteine [extracellular] + Na+ [extracellular] → citrulline [extracellular] + cysteine [cytosol] + Na+ [cytosol]. MA-R05871, encoded by Slc7a6.
- asparagine [cytosol] + citrulline [extracellular] → asparagine [extracellular] + citrulline [cytosol]. MA-R05982, encoded by Slc3a1 and Slc7a6 and Slc7a9.
- asparagine [extracellular] + Na+ [extracellular] + ornithine [cytosol] → asparagine [cytosol] + Na+ [cytosol] + ornithine [extracellular]. MA-R05884, encoded by Slc7a6.
- asparagine [cytosol] + cysteine [extracellular] + Na+ [extracellular] → asparagine [extracellular] + cysteine [cytosol] + Na+ [cytosol]. MA-R05717, encoded by Slc1a4 or Slc1a5 or Slc7a6.
- asparagine [extracellular] + histidine [cytosol] + Na+ [extracellular] → asparagine [cytosol] + histidine [extracellular] + Na+ [cytosol]. MA-R05885, encoded by Slc7a6.
- asparagine [cytosol] + leucine [extracellular] + Na+ [extracellular] → asparagine [extracellular] + leucine [cytosol] + Na+ [cytosol]. MA-R05732, encoded by Slc7a6.
- asparagine [extracellular] + citrulline [cytosol] + Na+ [extracellular] → asparagine [cytosol] + citrulline [extracellular] + Na+ [cytosol]. MA-R05886, encoded by Slc7a6.
- asparagine [cytosol] + Na+ [extracellular] + proline [extracellular] → asparagine [extracellular] + Na+ [cytosol] + proline [cytosol]. MA-R05747, encoded by Slc7a6.
- asparagine [extracellular] + H+ [cytosol] + Na+ [extracellular] → asparagine [cytosol] + H+ [extracellular] + Na+ [cytosol]. MA-R06382, encoded by Slc38a1 or Slc38a2 or Slc38a4 or Slc38a5 or Slc6a14.
- asparagine [cytosol] + Na+ [extracellular] + valine [extracellular] → asparagine [extracellular] + Na+ [cytosol] + valine [cytosol]. MA-R05778, encoded by Slc7a6.
- asparagine [extracellular] + chloride [extracellular] + 2 Na+ [extracellular] → asparagine [cytosol] + chloride [cytosol] + 2 Na+ [cytosol]. Transport of L-Asparagine by Atb0 Transporter, encoded by Slc6a14.
- asparagine [cytosol] + Na+ [extracellular] + threonine [extracellular] → asparagine [extracellular] + Na+ [cytosol] + threonine [cytosol]. MA-R05793, encoded by Slc1a5 or Slc7a6.
- asparagine [extracellular] + chloride [extracellular] + Na+ [extracellular] → asparagine [cytosol] + chloride [cytosol] + Na+ [cytosol]. Asparagine Transport by B0At3, encoded by Cltrn and Slc6a18.
- asparagine [cytosol] + homoserine [extracellular] + Na+ [extracellular] → asparagine [extracellular] + homoserine [cytosol] + Na+ [cytosol]. MA-R05808, encoded by Slc7a6.
- asparagine [extracellular] + glycine [cytosol] → asparagine [cytosol] + glycine [extracellular]. (reversible), encoded by Slc7a5.
- asparagine [cytosol] + isoleucine [extracellular] + Na+ [extracellular] → asparagine [extracellular] + isoleucine [cytosol] + Na+ [cytosol]. MA-R05823, encoded by Slc7a6.
- asparagine [extracellular] + glutamine [cytosol] → asparagine [cytosol] + glutamine [extracellular]. (reversible), encoded by Slc7a5.
- asparagine [cytosol] + lysine [extracellular] → asparagine [extracellular] + lysine [cytosol]. MA-R05918, encoded by Slc3a1 and Slc7a6 and Slc7a9.
- asparagine [extracellular] + serine [cytosol] → asparagine [cytosol] + serine [extracellular]. (reversible), encoded by Slc7a5.
- asparagine [cytosol] + ornithine [extracellular] → asparagine [extracellular] + ornithine [cytosol]. MA-R05950, encoded by Slc3a1 and Slc7a6 and Slc7a9.
- asparagine [extracellular] + methionine [cytosol] → asparagine [cytosol] + methionine [extracellular]. (reversible), encoded by Slc7a5.
- asparagine [cytosol] + histidine [extracellular] → asparagine [extracellular] + histidine [cytosol]. MA-R05966, encoded by Slc3a1 and Slc7a6 and Slc7a9.
- asparagine [extracellular] + tyrosine [cytosol] → asparagine [cytosol] + tyrosine [extracellular]. (reversible), encoded by Slc7a5.
- asparagine [cytosol] → asparagine [mitochondria]. MA-R05096, no gene assigned.
- alanine [extracellular] + asparagine [cytosol] → alanine [cytosol] + asparagine [extracellular]. (reversible), encoded by Slc7a5.
- asparagine [extracellular] + cysteine [cytosol] → asparagine [cytosol] + cysteine [extracellular]. (reversible), encoded by Slc7a5.
- asparagine [cytosol] + tryptophan [extracellular] → pmet_MA-R05528 [cytosol]. (arm), encoded by Abca1 or Slc7a5.
- 2.9551e-10 prot_P41233 [cytosol] + pmet_MA-R05528 [cytosol] → asparagine [extracellular] + tryptophan [cytosol]. (No1), encoded by Abca1.
- asparagine [extracellular] + leucine [cytosol] → asparagine [cytosol] + leucine [extracellular]. (reversible), encoded by Slc7a5.
- asparagine [cytosol] + phenylalanine [extracellular] → pmet_MA-R05537 [cytosol]. (arm), encoded by Abca1 or Slc7a5.
- 1.7361e-05 prot_P41233 [cytosol] + pmet_MA-R05537 [cytosol] → asparagine [extracellular] + phenylalanine [cytosol]. (No1), encoded by Abca1.
- asparagine [extracellular] + proline [cytosol] → asparagine [cytosol] + proline [extracellular]. (reversible), encoded by Slc7a5.
- Na+ [extracellular] + proline [extracellular] → Na+ [cytosol] + proline [cytosol]. MA-R05322, encoded by Slc38a1 or Slc38a2 or Slc38a4 or Slc6a15 or Slc6a20a or Slc6a7.
- proline [cytosol] → proline [extracellular]. MA-R05087, encoded by Slc36a1 or Slc43a1 or Slc43a2 or Slc7a1 or Slc7a2 or Slc7a3 or Slc7a5 or Slc7a7 or Slc7a8.
- glycine [cytosol] + proline [extracellular] → glycine [extracellular] + proline [cytosol]. MA-R05467, encoded by Slc7a5.
- glycine [extracellular] → glycine [cytosol]. MA-R05076, encoded by Slc36a1 or Slc43a1 or Slc43a2 or Slc6a18 or Slc7a1 or Slc7a10 or Slc7a2 or Slc7a3 or Slc7a5 or Slc7a7 or (Slc3a2 and Slc7a8).
- glycine [cytosol] + serine [extracellular] → glycine [extracellular] + serine [cytosol]. MA-R05460, encoded by Slc3a2 or Slc7a10 or Slc7a5.
- glycine [extracellular] + Na+ [extracellular] → glycine [cytosol] + Na+ [cytosol]. MA-R05320, encoded by Slc38a1 or Slc38a2 or Slc38a4 or Slc6a14 or Slc6a19.
- glycine [cytosol] + methionine [extracellular] → glycine [extracellular] + methionine [cytosol]. MA-R05461, encoded by Slc7a5.
- glutamine [cytosol] + glycine [extracellular] → glutamine [extracellular] + glycine [cytosol]. MA-R05459, encoded by Slc7a5.
- glutamine [extracellular] + Na+ [extracellular] → glutamine [cytosol] + Na+ [cytosol]. MA-R05308, encoded by Slc1a5 or Slc38a1 or Slc38a2 or Slc38a4 or Slc6a14 or Slc6a15 or Slc6a19.
- glutamine [cytosol] → glutamine [extracellular]. MA-R05078, encoded by Slc36a1 or Slc43a1 or Slc43a2 or Slc7a1 or Slc7a2 or Slc7a3 or Slc7a5 or Slc7a7 or (Slc3a2 and Slc7a8).
- glutamine [extracellular] + H+ [cytosol] + 2 Na+ [extracellular] → glutamine [cytosol] + H+ [extracellular] + 2 Na+ [cytosol]. MA-R05310, encoded by Slc38a3 or Slc38a5.
- glutamine [cytosol] + serine [extracellular] → glutamine [extracellular] + serine [cytosol]. MA-R05487, encoded by Slc3a2 or Slc7a10 or Slc7a5.
- glutamine [extracellular] + glycine [cytosol] + Na+ [extracellular] → glutamine [cytosol] + glycine [extracellular] + Na+ [cytosol]. MA-R05617, encoded by Slc7a5 or Slc7a6.
- glutamine [cytosol] + methionine [extracellular] → glutamine [extracellular] + methionine [cytosol]. MA-R05488, encoded by Slc7a5.
- glutamine [extracellular] + Na+ [extracellular] + serine [cytosol] → glutamine [cytosol] + Na+ [cytosol] + serine [extracellular]. MA-R05619, encoded by Slc1a5 or Slc7a6.
- glutamine [cytosol] + tryptophan [extracellular] → glutamine [extracellular] + tryptophan [cytosol]. MA-R05489, encoded by Slc7a5.
- glutamine [extracellular] + methionine [cytosol] + Na+ [extracellular] → glutamine [cytosol] + methionine [extracellular] + Na+ [cytosol]. MA-R05620, encoded by Slc7a5 or Slc7a6.
- glutamine [cytosol] + phenylalanine [extracellular] → glutamine [extracellular] + phenylalanine [cytosol]. MA-R05490, encoded by Slc7a5.
- glutamine [extracellular] + Na+ [extracellular] + tryptophan [cytosol] → glutamine [cytosol] + Na+ [cytosol] + tryptophan [extracellular]. MA-R05621, encoded by Slc7a5 or Slc7a6.
- glutamine [cytosol] + tyrosine [extracellular] → glutamine [extracellular] + tyrosine [cytosol]. MA-R05491, encoded by Slc7a5.
- glutamine [extracellular] + Na+ [extracellular] + phenylalanine [cytosol] → glutamine [cytosol] + Na+ [cytosol] + phenylalanine [extracellular]. MA-R05622, encoded by Slc7a5 or Slc7a6.
- glutamine [cytosol] + leucine [extracellular] → glutamine [extracellular] + leucine [cytosol]. MA-R05493, encoded by Slc7a5.
- glutamine [extracellular] + Na+ [extracellular] + tyrosine [cytosol] → glutamine [cytosol] + Na+ [cytosol] + tyrosine [extracellular]. MA-R05623, encoded by Slc7a5 or Slc7a6.
- glutamine [cytosol] + proline [extracellular] → glutamine [extracellular] + proline [cytosol]. MA-R05494, encoded by Slc7a5.
- cysteine [cytosol] + glutamine [extracellular] + Na+ [extracellular] → cysteine [extracellular] + glutamine [cytosol] + Na+ [cytosol]. MA-R05624, encoded by Slc1a5 or Slc7a6.
- cysteine [extracellular] + glycine [cytosol] + Na+ [extracellular] → cysteine [cytosol] + glycine [extracellular] + Na+ [cytosol]. MA-R05707, encoded by Slc7a6.
- cysteine [cytosol] + serine [extracellular] → cysteine [extracellular] + serine [cytosol]. MA-R05504, encoded by Slc7a5.
- cysteine [extracellular] + glutamine [cytosol] + Na+ [extracellular] → cysteine [cytosol] + glutamine [extracellular] + Na+ [cytosol]. MA-R05709, encoded by Slc1a4 or Slc1a5 or Slc7a6.
- cysteine [cytosol] + methionine [extracellular] → cysteine [extracellular] + methionine [cytosol]. MA-R05515, encoded by Slc7a5.
- cysteine [extracellular] + Na+ [extracellular] + serine [cytosol] → cysteine [cytosol] + Na+ [cytosol] + serine [extracellular]. MA-R05710, encoded by Slc1a4 or Slc1a5 or Slc7a6.
- cysteine [cytosol] + tryptophan [extracellular] → cysteine [extracellular] + tryptophan [cytosol]. MA-R05525, encoded by Slc7a5.
- cysteine [extracellular] + methionine [cytosol] + Na+ [extracellular] → cysteine [cytosol] + methionine [extracellular] + Na+ [cytosol]. MA-R05711, encoded by Slc7a6.
- cysteine [cytosol] + tyrosine [extracellular] → cysteine [extracellular] + tyrosine [cytosol]. MA-R05542, encoded by Slc7a5.
- cysteine [extracellular] + Na+ [extracellular] + tryptophan [cytosol] → cysteine [cytosol] + Na+ [cytosol] + tryptophan [extracellular]. MA-R05712, encoded by Slc7a6.
- cysteine [cytosol] + proline [extracellular] → cysteine [extracellular] + proline [cytosol]. MA-R05551, encoded by Slc7a5.
- cysteine [extracellular] + Na+ [extracellular] + phenylalanine [cytosol] → cysteine [cytosol] + Na+ [cytosol] + phenylalanine [extracellular]. MA-R05713, encoded by Slc7a6.
- cysteine [cytosol] + valine [extracellular] → cysteine [extracellular] + valine [cytosol]. MA-R05553, encoded by Slc7a5.
- cysteine [extracellular] + Na+ [extracellular] + tyrosine [cytosol] → cysteine [cytosol] + Na+ [cytosol] + tyrosine [extracellular]. MA-R05714, encoded by Slc7a6.
- cysteine [cytosol] + threonine [extracellular] → cysteine [extracellular] + threonine [cytosol]. MA-R05554, encoded by Slc7a5.
- cysteine [extracellular] + leucine [cytosol] + Na+ [extracellular] → cysteine [cytosol] + leucine [extracellular] + Na+ [cytosol]. MA-R05715, encoded by Slc7a6.
- cysteine [cytosol] + homoserine [extracellular] → cysteine [extracellular] + homoserine [cytosol]. MA-R05555, encoded by Slc7a5.
- cysteine [extracellular] + Na+ [extracellular] + proline [cytosol] → cysteine [cytosol] + Na+ [cytosol] + proline [extracellular]. MA-R05716, encoded by Slc7a6.
- cysteine [cytosol] + isoleucine [extracellular] → cysteine [extracellular] + isoleucine [cytosol]. MA-R05556, encoded by Slc7a5.
- cysteine [extracellular] + Na+ [extracellular] + valine [cytosol] → cysteine [cytosol] + Na+ [cytosol] + valine [extracellular]. MA-R05718, encoded by Slc7a6.
- cysteine [cytosol] + glycine [extracellular] + Na+ [extracellular] → cysteine [extracellular] + glycine [cytosol] + Na+ [cytosol]. MA-R05594, encoded by Slc7a5 or Slc7a6.
- cysteine [extracellular] + Na+ [extracellular] + threonine [cytosol] → cysteine [cytosol] + Na+ [cytosol] + threonine [extracellular]. MA-R05719, encoded by Slc1a4 or Slc1a5 or Slc7a11 or Slc7a6.
- cysteine [cytosol] + Na+ [extracellular] + serine [extracellular] → cysteine [extracellular] + Na+ [cytosol] + serine [cytosol]. MA-R05639, encoded by Slc1a4 or Slc1a5 or Slc7a6.
- cysteine [extracellular] + homoserine [cytosol] + Na+ [extracellular] → cysteine [cytosol] + homoserine [extracellular] + Na+ [cytosol]. MA-R05720, encoded by Slc7a6.
- cysteine [cytosol] + methionine [extracellular] + Na+ [extracellular] → cysteine [extracellular] + methionine [cytosol] + Na+ [cytosol]. MA-R05654, encoded by Slc7a5 or Slc7a6.
- cysteine [extracellular] + isoleucine [cytosol] + Na+ [extracellular] → cysteine [cytosol] + isoleucine [extracellular] + Na+ [cytosol]. MA-R05721, encoded by Slc7a6.
- cysteine [cytosol] + Na+ [extracellular] + tryptophan [extracellular] → cysteine [extracellular] + Na+ [cytosol] + tryptophan [cytosol]. MA-R05669, encoded by Slc7a5 or Slc7a6.
- cysteine [extracellular] + lysine [cytosol] + Na+ [extracellular] → cysteine [cytosol] + lysine [extracellular] + Na+ [cytosol]. MA-R05867, encoded by Slc7a6.
- cysteine [cytosol] + Na+ [extracellular] + phenylalanine [extracellular] → cysteine [extracellular] + Na+ [cytosol] + phenylalanine [cytosol]. MA-R05684, encoded by Slc7a6.
- cysteine [extracellular] + Na+ [extracellular] + ornithine [cytosol] → cysteine [cytosol] + Na+ [cytosol] + ornithine [extracellular]. MA-R05869, encoded by Slc7a6.
- cysteine [cytosol] + Na+ [extracellular] + tyrosine [extracellular] → cysteine [extracellular] + Na+ [cytosol] + tyrosine [cytosol]. MA-R05699, encoded by Slc7a6.
- cysteine [extracellular] + histidine [cytosol] + Na+ [extracellular] → cysteine [cytosol] + histidine [extracellular] + Na+ [cytosol]. MA-R05870, encoded by Slc7a6.
- cysteine [cytosol] + leucine [extracellular] + Na+ [extracellular] → cysteine [extracellular] + leucine [cytosol] + Na+ [cytosol]. MA-R05730, encoded by Slc7a6.
- cysteine [extracellular] + Na+ [extracellular] → cysteine [cytosol] + Na+ [cytosol]. MA-R06377, encoded by Slc1a4 or Slc1a5 or Slc38a4 or Slc6a14 or Slc6a15 or Slc6a19.
- cysteine [cytosol] + Na+ [extracellular] + proline [extracellular] → cysteine [extracellular] + Na+ [cytosol] + proline [cytosol]. MA-R05745, encoded by Slc7a6.
- chloride [extracellular] + cysteine [extracellular] + 2 Na+ [extracellular] → chloride [cytosol] + cysteine [cytosol] + 2 Na+ [cytosol]. MA-R09599, encoded by Slc6a14 or Slc6a9.
- cysteine [cytosol] + Na+ [extracellular] + valine [extracellular] → cysteine [extracellular] + Na+ [cytosol] + valine [cytosol]. MA-R05775, encoded by Slc7a6.
- cysteine [extracellular] + H+ [cytosol] + Na+ [extracellular] → cysteine [cytosol] + H+ [extracellular] + Na+ [cytosol]. Transport of L-Cysteine with Symport of Sodium And Antiport of Proton by Snat5 Transporter, encoded by Slc38a5.
- cysteine [cytosol] + Na+ [extracellular] + threonine [extracellular] → cysteine [extracellular] + Na+ [cytosol] + threonine [cytosol]. MA-R05790, encoded by Slc1a4 or Slc1a5 or Slc7a6.
- chloride [extracellular] + cysteine [extracellular] + Na+ [extracellular] → chloride [cytosol] + cysteine [cytosol] + Na+ [cytosol]. Cysteine Transport by B0At3, encoded by Cltrn and Slc6a18.
- cysteine [cytosol] + homoserine [extracellular] + Na+ [extracellular] → cysteine [extracellular] + homoserine [cytosol] + Na+ [cytosol]. MA-R05805, encoded by Slc7a6.
- cysteine [extracellular] + glycine [cytosol] → cysteine [cytosol] + glycine [extracellular]. (reversible), encoded by Slc7a5 or (Slc3a2 and Slc7a8).
- cysteine [cytosol] + isoleucine [extracellular] + Na+ [extracellular] → cysteine [extracellular] + isoleucine [cytosol] + Na+ [cytosol]. MA-R05820, encoded by Slc7a6.
- cysteine [extracellular] + glutamine [cytosol] → cysteine [cytosol] + glutamine [extracellular]. (reversible), encoded by (Slc3a2 and Slc7a10) or (Slc3a2 and Slc7a5).
- cysteine [cytosol] + lysine [extracellular] → cysteine [extracellular] + lysine [cytosol]. MA-R05915, encoded by Slc3a1 and Slc7a6 and Slc7a9.
- cysteine [extracellular] + serine [cytosol] → cysteine [cytosol] + serine [extracellular]. (reversible), encoded by Slc7a5.
- cysteine [cytosol] + ornithine [extracellular] → cysteine [extracellular] + ornithine [cytosol]. MA-R05947, encoded by Slc3a1 and Slc7a6 and Slc7a9.
- cysteine [extracellular] + methionine [cytosol] → cysteine [cytosol] + methionine [extracellular]. (reversible), encoded by Slc7a5.
- cysteine [cytosol] + histidine [extracellular] → cysteine [extracellular] + histidine [cytosol]. MA-R05963, encoded by Slc3a1 and Slc7a6 and Slc7a9.
- cysteine [extracellular] + tryptophan [cytosol] → cysteine [cytosol] + tryptophan [extracellular]. (reversible), encoded by Slc7a5.
- cysteine [cytosol] → cysteine [mitochondria]. MA-R05121, no gene assigned.
- cysteine [cytosol] + H+ [extracellular] + Na+ [cytosol] → cysteine [extracellular] + H+ [cytosol] + Na+ [extracellular]. Transport of L-Cysteine with Symport of Sodium And Antiport of Proton by Snat5 Transporter (reversible), encoded by Slc38a5.
- cysteine [extracellular] + tyrosine [cytosol] → cysteine [cytosol] + tyrosine [extracellular]. (reversible), encoded by Slc7a5.
- cysteine [cytosol] + phenylalanine [extracellular] → pmet_MA-R05534 [cytosol]. (arm), encoded by Abca1 or Slc7a5.
- 2.9551e-06 prot_P41233 [cytosol] + pmet_MA-R05534 [cytosol] → cysteine [extracellular] + phenylalanine [cytosol]. (No1), encoded by Abca1.
- cysteine [extracellular] + proline [cytosol] → cysteine [cytosol] + proline [extracellular]. (reversible), encoded by Slc7a5.
- methionine [cytosol] + proline [extracellular] → methionine [extracellular] + proline [cytosol]. MA-R05517, encoded by Slc7a5.
- methionine [extracellular] + Na+ [extracellular] → methionine [cytosol] + Na+ [cytosol]. MA-R05324, encoded by Slc22a5 or Slc38a1 or Slc38a2 or Slc38a4 or Slc6a14 or Slc6a15 or Slc6a19.
- methionine [cytosol] → methionine [extracellular]. MA-R05073, encoded by Slc36a1 or Slc43a1 or Slc43a2 or Slc7a1 or Slc7a2 or Slc7a3 or Slc7a5 or Slc7a7 or (Slc3a2 and Slc7a8).
- leucine [cytosol] + methionine [extracellular] → leucine [extracellular] + methionine [cytosol]. MA-R05516, encoded by Slc3a2 and Slc7a5.
- leucine [extracellular] + Na+ [extracellular] → leucine [cytosol] + Na+ [cytosol]. MA-R05315, encoded by Slc38a1 or Slc38a2 or Slc38a4 or Slc3a2 or Slc6a14 or Slc6a15 or Slc6a19 or Slc7a1 or Slc7a2 or Slc7a3.
- leucine [cytosol] → leucine [extracellular]. MA-R05085, encoded by Slc36a1 or Slc43a1 or Slc43a2 or Slc7a1 or Slc7a2 or Slc7a3 or Slc7a5 or Slc7a7 or (Slc3a2 and Slc7a8).
- glycine [cytosol] + leucine [extracellular] → glycine [extracellular] + leucine [cytosol]. MA-R05466, encoded by Slc7a5.
- glutamine [cytosol] + glycine [extracellular] + Na+ [extracellular] → glutamine [extracellular] + glycine [cytosol] + Na+ [cytosol]. MA-R05588, encoded by Slc7a5 or Slc7a6.
- glutamine [extracellular] + leucine [cytosol] + Na+ [extracellular] → glutamine [cytosol] + leucine [extracellular] + Na+ [cytosol]. MA-R05625, encoded by Slc7a5 or Slc7a6.
- glutamine [cytosol] + valine [extracellular] → glutamine [extracellular] + valine [cytosol]. MA-R05496, encoded by Slc7a5.
- glutamine [extracellular] + Na+ [extracellular] + proline [cytosol] → glutamine [cytosol] + Na+ [cytosol] + proline [extracellular]. MA-R05626, encoded by Slc7a5 or Slc7a6.
- glutamine [cytosol] + threonine [extracellular] → glutamine [extracellular] + threonine [cytosol]. MA-R05497, encoded by Slc3a2 or Slc7a10 or Slc7a5.
- glutamine [extracellular] + Na+ [extracellular] + valine [cytosol] → glutamine [cytosol] + Na+ [cytosol] + valine [extracellular]. MA-R05628, encoded by Slc7a5 or Slc7a6.
- glutamine [cytosol] + homoserine [extracellular] → glutamine [extracellular] + homoserine [cytosol]. MA-R05498, encoded by Slc7a5.
- glutamine [extracellular] + Na+ [extracellular] + threonine [cytosol] → glutamine [cytosol] + Na+ [cytosol] + threonine [extracellular]. MA-R05629, encoded by Slc1a5 or Slc7a6.
- glutamine [cytosol] + isoleucine [extracellular] → glutamine [extracellular] + isoleucine [cytosol]. MA-R05499, encoded by Slc7a5.
- glutamine [extracellular] + homoserine [cytosol] + Na+ [extracellular] → glutamine [cytosol] + homoserine [extracellular] + Na+ [cytosol]. MA-R05630, encoded by Slc7a5 or Slc7a6.
- glutamine [cytosol] + Na+ [extracellular] + serine [extracellular] → glutamine [extracellular] + Na+ [cytosol] + serine [cytosol]. MA-R05634, encoded by Slc1a5 or Slc7a6.
- glutamine [extracellular] + isoleucine [cytosol] + Na+ [extracellular] → glutamine [cytosol] + isoleucine [extracellular] + Na+ [cytosol]. MA-R05631, encoded by Slc7a5 or Slc7a6.
- glutamine [cytosol] + methionine [extracellular] + Na+ [extracellular] → glutamine [extracellular] + methionine [cytosol] + Na+ [cytosol]. MA-R05649, encoded by Slc7a5 or Slc7a6.
- glutamine [extracellular] + lysine [cytosol] + Na+ [extracellular] → glutamine [cytosol] + lysine [extracellular] + Na+ [cytosol]. MA-R05837, encoded by Slc7a6.
- glutamine [cytosol] + Na+ [extracellular] + tryptophan [extracellular] → glutamine [extracellular] + Na+ [cytosol] + tryptophan [cytosol]. MA-R05664, encoded by Slc7a5 or Slc7a6.
- glutamine [extracellular] + Na+ [extracellular] + ornithine [cytosol] → glutamine [cytosol] + Na+ [cytosol] + ornithine [extracellular]. MA-R05839, encoded by Slc7a6.
- glutamine [cytosol] + Na+ [extracellular] + phenylalanine [extracellular] → glutamine [extracellular] + Na+ [cytosol] + phenylalanine [cytosol]. MA-R05679, encoded by Slc7a6.
- glutamine [extracellular] + histidine [cytosol] + Na+ [extracellular] → glutamine [cytosol] + histidine [extracellular] + Na+ [cytosol]. MA-R05840, encoded by Slc7a6.
- glutamine [cytosol] + Na+ [extracellular] + tyrosine [extracellular] → glutamine [extracellular] + Na+ [cytosol] + tyrosine [cytosol]. MA-R05694, encoded by Slc7a6.
- glutamine [extracellular] + H+ [cytosol] + Na+ [extracellular] → glutamine [cytosol] + H+ [extracellular] + Na+ [cytosol]. MA-R06380, encoded by Slc38a1 or Slc38a2 or Slc38a4 or Slc38a5 or Slc6a14.
- glutamine [cytosol] + leucine [extracellular] + Na+ [extracellular] → glutamine [extracellular] + leucine [cytosol] + Na+ [cytosol]. MA-R05724, encoded by Slc7a6.
- D-alanine [cytosol] + glutamine [extracellular] → D-alanine [extracellular] + glutamine [cytosol]. MA-R07643, encoded by Slc3a2 and Slc7a10.
- D-alanine [extracellular] + H+ [extracellular] → D-alanine [cytosol] + H+ [cytosol]. MA-R07645, encoded by Slc36a1.
- D-alanine [cytosol] + glycine [extracellular] → D-alanine [extracellular] + glycine [cytosol]. MA-R07644, encoded by Slc3a2 and Slc7a10.
- D-alanine [extracellular] → D-alanine [cytosol]. MA-R09190, encoded by Slc3a2 and Slc7a10.
- D-alanine [cytosol] → D-alanine [peroxisome]. MA-R07646, encoded by Slc36a1.
- D-alanine [cytosol] + H+ [cytosol] → D-alanine [lysosome] + H+ [lysosome]. MA-R08688, encoded by Slc36a1.
- D-alanine [lysosome] + H+ [lysosome] → D-alanine [cytosol] + H+ [cytosol]. (reversible), encoded by Slc36a1.
- D-alanine [extracellular] + glutamine [cytosol] → D-alanine [cytosol] + glutamine [extracellular]. (reversible), encoded by Slc3a2 and Slc7a10.
- D-serine [cytosol] + glutamine [extracellular] → D-serine [extracellular] + glutamine [cytosol]. MA-R08733, encoded by Slc3a2 and Slc7a10.
- D-serine [extracellular] → D-serine [cytosol]. MA-R09191, encoded by Slc3a2 and Slc7a10.
- D-serine [cytosol] + glycine [extracellular] → D-serine [extracellular] + glycine [cytosol]. MA-R08734, encoded by Slc3a2 and Slc7a10.
- D-serine [extracellular] + glutamine [cytosol] → D-serine [cytosol] + glutamine [extracellular]. (reversible), encoded by Slc3a2 and Slc7a10.
- chloride [extracellular] + glutamine [extracellular] + 2 Na+ [extracellular] → chloride [cytosol] + glutamine [cytosol] + 2 Na+ [cytosol]. Transport of L-Glutamine by Atb0 Transporter, encoded by Slc6a14.
- glutamine [cytosol] + Na+ [extracellular] + proline [extracellular] → glutamine [extracellular] + Na+ [cytosol] + proline [cytosol]. MA-R05739, encoded by Slc7a6.
- chloride [extracellular] + glutamine [extracellular] + Na+ [extracellular] → chloride [cytosol] + glutamine [cytosol] + Na+ [cytosol]. Glutamine Transport by B0At3, encoded by Cltrn and Slc6a18.
- glutamine [cytosol] + Na+ [extracellular] + valine [extracellular] → glutamine [extracellular] + Na+ [cytosol] + valine [cytosol]. MA-R05769, encoded by Slc7a6.
- glutamine [extracellular] → glutamine [cytosol]. (reversible), encoded by Slc36a1 or Slc43a1 or Slc43a2 or Slc7a1 or Slc7a2 or Slc7a3 or Slc7a5 or Slc7a7 or (Slc3a2 and Slc7a8).
- glutamine [cytosol] + Na+ [extracellular] + threonine [extracellular] → glutamine [extracellular] + Na+ [cytosol] + threonine [cytosol]. MA-R05784, encoded by Slc1a5 or Slc7a6.
- glutamine [extracellular] + glycine [cytosol] → glutamine [cytosol] + glycine [extracellular]. (reversible), encoded by Slc7a5.
- glutamine [cytosol] + homoserine [extracellular] + Na+ [extracellular] → glutamine [extracellular] + homoserine [cytosol] + Na+ [cytosol]. MA-R05799, encoded by Slc7a6.
- glutamine [extracellular] + serine [cytosol] → glutamine [cytosol] + serine [extracellular]. (reversible), encoded by Slc3a2 or Slc7a10 or Slc7a5.
- glutamine [cytosol] + isoleucine [extracellular] + Na+ [extracellular] → glutamine [extracellular] + isoleucine [cytosol] + Na+ [cytosol]. MA-R05814, encoded by Slc7a6.
- glutamine [extracellular] + methionine [cytosol] → glutamine [cytosol] + methionine [extracellular]. (reversible), encoded by Slc7a5.
- glutamine [cytosol] + lysine [extracellular] → glutamine [extracellular] + lysine [cytosol]. MA-R05909, encoded by Slc3a1 and Slc7a6 and Slc7a9.
- glutamine [extracellular] + tryptophan [cytosol] → glutamine [cytosol] + tryptophan [extracellular]. (reversible), encoded by Slc7a5.
- glutamine [cytosol] + ornithine [extracellular] → glutamine [extracellular] + ornithine [cytosol]. MA-R05941, encoded by Slc3a1 and Slc7a6 and Slc7a9.
- glutamine [extracellular] + phenylalanine [cytosol] → glutamine [cytosol] + phenylalanine [extracellular]. (reversible), encoded by Slc7a5.
- glutamine [cytosol] + histidine [extracellular] → glutamine [extracellular] + histidine [cytosol]. MA-R05957, encoded by Slc3a1 and Slc7a6 and Slc7a9.
- glutamine [extracellular] + tyrosine [cytosol] → glutamine [cytosol] + tyrosine [extracellular]. (reversible), encoded by Slc7a5.
- glutamine [cytosol] + H+ [inner mitochondria] → glutamine [mitochondria] + H+ [mitochondria]. MA-R05101, no gene assigned.
- glutamine [mitochondria] + H+ [inner mitochondria] → glutamine [cytosol] + H+ [mitochondria]. MA-R05102, no gene assigned.
- glutamine [cytosol] → glutamine [mitochondria]. L-Glutamine Transport via Electroneutral Transporter, no gene assigned.
- Na+ [extracellular] + tyrosine [extracellular] → Na+ [cytosol] + tyrosine [cytosol]. MA-R05318, encoded by Slc6a14 or Slc6a19.
- tyrosine [cytosol] → tyrosine [extracellular]. MA-R05074, encoded by Slc16a10 or Slc36a1 or Slc43a1 or Slc43a2 or Slc7a1 or Slc7a2 or Slc7a3 or Slc7a5 or Slc7a7 or (Slc3a2 and Slc7a8).
- glycine [cytosol] + tyrosine [extracellular] → glycine [extracellular] + tyrosine [cytosol]. MA-R05464, encoded by Slc7a5.
- glycine [extracellular] + Na+ [extracellular] + serine [cytosol] → glycine [cytosol] + Na+ [cytosol] + serine [extracellular]. MA-R05589, encoded by Slc7a5 or Slc7a6.
- glycine [cytosol] + tryptophan [extracellular] → glycine [extracellular] + tryptophan [cytosol]. MA-R05462, encoded by Slc7a5.
- glycine [extracellular] + methionine [cytosol] + Na+ [extracellular] → glycine [cytosol] + methionine [extracellular] + Na+ [cytosol]. MA-R05590, encoded by Slc7a5 or Slc7a6.
- glycine [cytosol] + phenylalanine [extracellular] → glycine [extracellular] + phenylalanine [cytosol]. MA-R05463, encoded by Slc7a5.
- glycine [extracellular] + Na+ [extracellular] + tryptophan [cytosol] → glycine [cytosol] + Na+ [cytosol] + tryptophan [extracellular]. MA-R05591, encoded by Slc7a5 or Slc7a6.
- glycine [cytosol] + valine [extracellular] → glycine [extracellular] + valine [cytosol]. MA-R05469, encoded by Slc7a5.
- glycine [extracellular] + Na+ [extracellular] + phenylalanine [cytosol] → glycine [cytosol] + Na+ [cytosol] + phenylalanine [extracellular]. MA-R05592, encoded by Slc7a5 or Slc7a6.
- glycine [cytosol] + threonine [extracellular] → glycine [extracellular] + threonine [cytosol]. MA-R05470, encoded by Slc3a2 or Slc7a10 or Slc7a5.
- glycine [extracellular] + Na+ [extracellular] + tyrosine [cytosol] → glycine [cytosol] + Na+ [cytosol] + tyrosine [extracellular]. MA-R05593, encoded by Slc7a5 or Slc7a6.
- glycine [cytosol] + homoserine [extracellular] → glycine [extracellular] + homoserine [cytosol]. MA-R05471, encoded by Slc7a5.
- glycine [extracellular] + leucine [cytosol] + Na+ [extracellular] → glycine [cytosol] + leucine [extracellular] + Na+ [cytosol]. MA-R05595, encoded by Slc7a5 or Slc7a6.
- glycine [cytosol] + isoleucine [extracellular] → glycine [extracellular] + isoleucine [cytosol]. MA-R05472, encoded by Slc7a5.
- glycine [extracellular] + Na+ [extracellular] + proline [cytosol] → glycine [cytosol] + Na+ [cytosol] + proline [extracellular]. MA-R05596, encoded by Slc7a5 or Slc7a6.
- glycine [cytosol] + Na+ [extracellular] + serine [extracellular] → glycine [extracellular] + Na+ [cytosol] + serine [cytosol]. MA-R05632, encoded by Slc7a5 or Slc7a6.
- glycine [extracellular] + Na+ [extracellular] + valine [cytosol] → glycine [cytosol] + Na+ [cytosol] + valine [extracellular]. MA-R05598, encoded by Slc7a5 or Slc7a6.
- glycine [cytosol] + methionine [extracellular] + Na+ [extracellular] → glycine [extracellular] + methionine [cytosol] + Na+ [cytosol]. MA-R05647, encoded by Slc7a5 or Slc7a6.
- glycine [extracellular] + Na+ [extracellular] + threonine [cytosol] → glycine [cytosol] + Na+ [cytosol] + threonine [extracellular]. MA-R05599, encoded by Slc7a5 or Slc7a6.
- glycine [cytosol] + Na+ [extracellular] + tryptophan [extracellular] → glycine [extracellular] + Na+ [cytosol] + tryptophan [cytosol]. MA-R05662, encoded by Slc7a5 or Slc7a6.
- glycine [extracellular] + homoserine [cytosol] + Na+ [extracellular] → glycine [cytosol] + homoserine [extracellular] + Na+ [cytosol]. MA-R05600, encoded by Slc7a5 or Slc7a6.
- glycine [cytosol] + Na+ [extracellular] + phenylalanine [extracellular] → glycine [extracellular] + Na+ [cytosol] + phenylalanine [cytosol]. MA-R05677, encoded by Slc7a6.
- glycine [extracellular] + isoleucine [cytosol] + Na+ [extracellular] → glycine [cytosol] + isoleucine [extracellular] + Na+ [cytosol]. MA-R05601, encoded by Slc7a5 or Slc7a6.
- glycine [cytosol] + Na+ [extracellular] + tyrosine [extracellular] → glycine [extracellular] + Na+ [cytosol] + tyrosine [cytosol]. MA-R05692, encoded by Slc7a6.
- glycine [extracellular] + lysine [cytosol] + Na+ [extracellular] → glycine [cytosol] + lysine [extracellular] + Na+ [cytosol]. MA-R05827, encoded by Slc7a6.
- glycine [cytosol] + leucine [extracellular] + Na+ [extracellular] → glycine [extracellular] + leucine [cytosol] + Na+ [cytosol]. MA-R05722, encoded by Slc7a6.
- glycine [extracellular] + Na+ [extracellular] + ornithine [cytosol] → glycine [cytosol] + Na+ [cytosol] + ornithine [extracellular]. MA-R05829, encoded by Slc7a6.
- glycine [cytosol] + Na+ [extracellular] + proline [extracellular] → glycine [extracellular] + Na+ [cytosol] + proline [cytosol]. MA-R05737, encoded by Slc7a6.
- glycine [extracellular] + histidine [cytosol] + Na+ [extracellular] → glycine [cytosol] + histidine [extracellular] + Na+ [cytosol]. MA-R05830, encoded by Slc7a6.
- glycine [cytosol] + Na+ [extracellular] + valine [extracellular] → glycine [extracellular] + Na+ [cytosol] + valine [cytosol]. MA-R05767, encoded by Slc7a6.
- glycine [extracellular] + H+ [extracellular] → glycine [cytosol] + H+ [cytosol]. MA-R06371, encoded by Slc36a1 or Slc36a2 or Slc36a3 or Slc36a4.